Cardiolipin Biosynthesis CL(i-13:0/a-21:0/a-25:0/i-13:0) (SMP0056331, PW057249)

Organism: Homo sapiens
Category: Metabolite Pathway / Disease

Summary:
Cardiolipin (CL) is an important component of the inner mitochondrial membrane where it constitutes about 20% of the total lipid composition. It is essential for the optimal function of numerous enzymes that are involved in mitochondrial energy metabolism. (Wikipedia) Cardiolipin biosynthesis occurs mainly in the mitochondria, but there also exists an alternative synthesis route for CDP-diacylglycerol that takes place in the endoplasmic reticulum. This second route may supplement this pathway. All membrane-localized enzymes are coloured dark green in the image. First, dihydroxyacetone phosphate (or glycerone phosphate) from glycolysis is used by the cytosolic enzyme glycerol-3-phosphate dehydrogenase [NAD(+)] to synthesize sn-glycerol 3-phosphate. Second, the mitochondrial outer membrane enzyme glycerol-3-phosphate acyltransferase esterifies an acyl-group to the sn-1 position of sn-glycerol 3-phosphate to form 1-acyl-sn-glycerol 3-phosphate (lysophosphatidic acid or LPA). Third, the enzyme 1-acyl-sn-glycerol-3-phosphate acyltransferase converts LPA into phosphatidic acid (PA or 1,2-diacyl-sn-glycerol 3-phosphate) by esterifying an acyl-group to the sn-2 position of the glycerol backbone. PA is then transferred to the inner mitochondrial membrane to continue cardiolipin synthesis. Fourth, magnesium-dependent phosphatidate cytidylyltransferase catalyzes the conversion of PA into CDP-diacylglycerol. Fifth, CDP-diacylglycerol--glycerol-3-phosphate 3-phosphatidyltransferase synthesizes phosphatidylglycerophosphate (PGP). Sixth, phosphatidylglycerophosphatase and protein-tyrosine phosphatase dephosphorylates PGP to form phosphatidylglycerol (PG). Last, cardiolipin synthase catalyzes the synthesis of cardiolipin by transferring a phosphatidyl group from a second CDP-diacylglycerol to PG. It requires a divalent metal cation cofactor. Newly synthesized cardiolipins undergo remodeling, a process carried out by the enzyme tafazzin. A mutated tafazzin gene disrupts this post-synthetic remodeling and causes Barth syndrome (BTHS), an X-linked human disease (PMID: 16973164). BTHS patients seem to lack acyl specificity and consequently, many potential cardiolipin species can exist (PMID: 16226238).

Proteins:
Phosphatidate cytidylyltransferase 2 (CDS2, O95674); Cardiolipin synthase (CRLS1, Q9UJA2); CDP-diacylglycerol--glycerol-3-phosphate 3-phosphatidyltransferase, mitochondrial (PGS1, Q32NB8); Glycerol-3-phosphate acyltransferase 1, mitochondrial (GPAM, Q9HCL2); Glycerol-3-phosphate dehydrogenase [NAD(+)], cytoplasmic (GPD1, P21695); Phosphatidylglycerophosphatase and protein-tyrosine phosphatase 1 (PTPMT1, Q8WUK0); 1-acyl-sn-glycerol-3-phosphate acyltransferase epsilon (AGPAT5, Q9NUQ2)

Metabolites:
Anteisoheneicosanoyl-CoA; CDP-DG(a-25:0/i-13:0); CDP-DG(i-13:0/a-21:0); CL(i-13:0/a-21:0/a-25:0/i-13:0); Coenzyme A; Cytidine monophosphate; Cytidine triphosphate; Dihydroxyacetone phosphate; Glycerol 3-phosphate; Hydrogen Ion; Isotridecanoyl-CoA; LPA(i-13:0/0:0); NAD; NADH; PA(i-13:0/a-21:0); PG(i-13:0/a-21:0); PGP(i-13:0/a-21:0); Phosphate; Pyrophosphate; Water

Reactions and transport:
1. NADH + Dihydroxyacetone phosphate + Hydrogen Ion => NAD + Glycerol 3-phosphate; catalyst: Glycerol-3-phosphate dehydrogenase [NAD(+)], cytoplasmic (GPD1)
2. Isotridecanoyl-CoA + Glycerol 3-phosphate => Coenzyme A + LPA(i-13:0/0:0); catalyst: Glycerol-3-phosphate acyltransferase 1, mitochondrial (GPAM)
3. LPA(i-13:0/0:0) + Anteisoheneicosanoyl-CoA => Coenzyme A + PA(i-13:0/a-21:0); catalyst: 1-acyl-sn-glycerol-3-phosphate acyltransferase epsilon (AGPAT5)
4. Cytidine triphosphate + PA(i-13:0/a-21:0) => Pyrophosphate + CDP-DG(i-13:0/a-21:0); catalyst: Phosphatidate cytidylyltransferase 2 (CDS2); EC 2.7.7.41
5. CDP-DG(i-13:0/a-21:0) + Glycerol 3-phosphate => Cytidine monophosphate + PGP(i-13:0/a-21:0); catalyst: CDP-diacylglycerol--glycerol-3-phosphate 3-phosphatidyltransferase, mitochondrial (PGS1); EC 2.7.8.5
6. PGP(i-13:0/a-21:0) + Water => PG(i-13:0/a-21:0) + Phosphate; catalyst: Phosphatidylglycerophosphatase and protein-tyrosine phosphatase 1 (PTPMT1)
7. CDP-DG(a-25:0/i-13:0) + PG(i-13:0/a-21:0) => Cytidine monophosphate + CL(i-13:0/a-21:0/a-25:0/i-13:0); catalyst: Cardiolipin synthase (CRLS1)

Linked pathways:
Glycolysis via Dihydroxyacetone phosphate

References:
PMID 16678169, PMID 21173190, PMID 22409430, PMID 18238778, PMID 16460752, PMID 24549054, PMID 7772607, PMID 14702039, PMID 17974005